Transport, fatty acids in Thalassiosira pseudonana
Subsystem of Thalassiosira pseudonana CCMP 1335, acclimated to 200 umol photons m-2 s-1 (jzavorskas/GCB_Diatom), a genome-scale metabolic model of Thalassiosira pseudonana. It holds 36 reactions and 10 genes.

- Hexadecanoate (C16:0) [plastid] <-> Hexadecanoate (C16:0) [cytosol]. Fatty acid transport,C16:0 (Plastid to cytosol), no gene assigned.
- (9Z)-octadecenoic acid (C18:1) [plastid] <-> (9Z)-octadecenoic acid (C18:1) [cytosol]. Fatty acid transport,C18:1(9Z) (Plastid to cytosol), no gene assigned.
- (9Z)-hexadecenoate [plastid] <-> (9Z)-hexadecenoate [cytosol]. Fatty acid transport,C16:1(9Z) (Plastid to cytosol), no gene assigned.
- Octadecanoate (C18:0) [plastid] <-> Octadecanoate (C18:0) [cytosol]. Fatty acid transport,C18:0 (Plastid to cytosol), no gene assigned.
- Tetradecanoate (C14:0) [plastid] <-> Tetradecanoate (C14:0) [cytosol]. Fatty acid transport,C14:0 (Plastid to cytosol), no gene assigned.
- (5Z,8Z,11Z,14Z,17Z)-eicosapentaenoic acid [plastid] <-> (5Z,8Z,11Z,14Z,17Z)-eicosapentaenoic acid [cytosol]. Fatty acid transport,C20:5(5Z,8Z,11Z,14Z,17Z) (Plastid to cytosol), no gene assigned.
- ATP [cytosol] + H2O [cytosol] + (5Z,8Z,11Z,14Z,17Z)-eicosapentaenoic acid [cytosol] -> H+ [cytosol] + Phosphate [cytosol] + ADP [cytosol] + (5Z,8Z,11Z,14Z,17Z)-eicosapentaenoic acid [peroxisome]. Fatty acid transport (20:5(5Z,8Z,11Z,14Z,17Z)) (Cytosol to peroxisome; ATP dependent) (EC 3.6.3.47), encoded by G_Thaps3a_22646 or G_Thaps3a_266186 or G_Thaps3a_257196 or G_Thaps3a_6650 or G_Thaps3a_23687. KEGG: R00086
BIOCYC: ATPASE-RXN
MNXR: MNXR892
- (6Z,9Z,12Z)-hexadecatrienoate (C16:3) [plastid] <-> (6Z,9Z,12Z)-hexadecatrienoate (C16:3) [cytosol]. Fatty acid transport,C16:3(6Z,9Z,12Z) (Plastid to cytosol), no gene assigned.
- (6Z,9Z,12Z,15Z)-hexadecatetraenoate (C16:4) [plastid] <-> (6Z,9Z,12Z,15Z)-hexadecatetraenoate (C16:4) [cytosol]. Fatty acid transport,C16:4(6Z,9Z,12Z,15Z) (Plastid to cytosol), no gene assigned.
- ATP [cytosol] + H2O [cytosol] + Eicosanoate (C20:0) [cytosol] -> H+ [cytosol] + Phosphate [cytosol] + ADP [cytosol] + Eicosanoate (C20:0) [peroxisome]. Fatty acid transport (20:0) (Cytosol to peroxisome; ATP dependent) (EC 3.6.3.47), encoded by G_Thaps3a_22646 or G_Thaps3a_266186 or G_Thaps3a_257196 or G_Thaps3a_6650 or G_Thaps3a_23687. KEGG: R00086
BIOCYC: ATPASE-RXN
MNXR: MNXR892
- ATP [cytosol] + H2O [cytosol] + (5Z,8Z,11Z,14Z)-eicosatetraenoic acid [cytosol] -> H+ [cytosol] + Phosphate [cytosol] + ADP [cytosol] + (5Z,8Z,11Z,14Z)-eicosatetraenoic acid [peroxisome]. Fatty acid transport (20:4(5Z,8Z,11Z,14Z)) (Cytosol to peroxisome; ATP dependent) (EC 3.6.3.47), encoded by G_Thaps3a_22646 or G_Thaps3a_266186 or G_Thaps3a_257196 or G_Thaps3a_6650 or G_Thaps3a_23687. KEGG: R00086
BIOCYC: ATPASE-RXN
MNXR: MNXR892
- ATP [cytosol] + H2O [cytosol] + Docosanoate (C22:0) [cytosol] -> H+ [cytosol] + Phosphate [cytosol] + ADP [cytosol] + Docosanoate (C22:0) [peroxisome]. Fatty acid transport (22:0) (Cytosol to peroxisome; ATP dependent) (EC 3.6.3.47), encoded by G_Thaps3a_22646 or G_Thaps3a_266186 or G_Thaps3a_257196 or G_Thaps3a_6650 or G_Thaps3a_23687. KEGG: R00086
BIOCYC: ATPASE-RXN
MNXR: MNXR892
- ATP [cytosol] + H2O [cytosol] + (4Z,7Z,10Z,13Z,16Z,19Z)-docosahexaenoate [cytosol] -> H+ [cytosol] + Phosphate [cytosol] + ADP [cytosol] + (4Z,7Z,10Z,13Z,16Z,19Z)-docosahexaenoate [peroxisome]. Fatty acid transport (22:6(4Z,7Z,10Z,13Z,16Z,19Z)) (Cytosol to peroxisome; ATP dependent) (EC 3.6.3.47), encoded by G_Thaps3a_22646 or G_Thaps3a_266186 or G_Thaps3a_257196 or G_Thaps3a_6650 or G_Thaps3a_23687. KEGG: R00086
BIOCYC: ATPASE-RXN
MNXR: MNXR892
- ATP [cytosol] + H2O [cytosol] + Tetracosanoate (C24:0) [cytosol] -> H+ [cytosol] + Phosphate [cytosol] + ADP [cytosol] + Tetracosanoate (C24:0) [peroxisome]. Fatty acid transport (24:0) (Cytosol to peroxisome; ATP dependent) (EC 3.6.3.47), encoded by G_Thaps3a_22646 or G_Thaps3a_266186 or G_Thaps3a_257196 or G_Thaps3a_6650 or G_Thaps3a_23687. KEGG: R00086
BIOCYC: ATPASE-RXN
MNXR: MNXR892
- L-Carnitine [mitochondria] + (9Z)-octadecenoyl-l-carnitine [cytosol] -> L-Carnitine [cytosol] + (9Z)-octadecenoyl-l-carnitine [mitochondria]. (9Z)-octadecenoyl-l-carnitine:carnitine antiport (Cytosol to mitochondira), no gene assigned.
- L-Carnitine [cytosol] + Acetyl-l-carnitine [peroxisome] -> Acetyl-l-carnitine [cytosol] + L-Carnitine [peroxisome]. Acetyl-l-carnitine:carnitine antiport (Peroxisome to cytosol), encoded by G_Thaps3a_3790 or G_Thaps3a_5924 or G_Thaps3a_2043 or G_Thaps3a_40699 or G_Thaps3a_21890.
- L-Carnitine [mitochondria] + Acetyl-l-carnitine [cytosol] -> Acetyl-l-carnitine [mitochondria] + L-Carnitine [cytosol]. Acetyl-l-carnitine:carnitine antiport (Cytosol to mitochondira), no gene assigned.
- L-Carnitine [cytosol] + L-octanoylcarnitine [peroxisome] -> L-Carnitine [peroxisome] + L-octanoylcarnitine [cytosol]. Octanoyl-l-carnitine:carnitine antiport (Peroxisome to cytosol), no gene assigned.
- L-Carnitine [mitochondria] + L-octanoylcarnitine [cytosol] -> L-Carnitine [cytosol] + L-octanoylcarnitine [mitochondria]. Octanoyl-l-carnitine:carnitine antiport (Cytosol to mitochondira), no gene assigned.
- L-Carnitine [cytosol] + (5Z)-octenoyl-l-carnitine [peroxisome] -> L-Carnitine [peroxisome] + (5Z)-octenoyl-l-carnitine [cytosol]. 5Z-octenoyl-l-carnitine:carnitine antiport (Peroxisome to cytosol), no gene assigned.
- L-Carnitine [mitochondria] + (5Z)-octenoyl-l-carnitine [cytosol] -> L-Carnitine [cytosol] + (5Z)-octenoyl-l-carnitine [mitochondria]. 5Z-octenoyl-l-carnitine:carnitine antiport (Cytosol to mitochondira), no gene assigned.
- L-Carnitine [mitochondria] + L-palmitoylcarnitine [cytosol] -> L-Carnitine [cytosol] + L-palmitoylcarnitine [mitochondria]. hexadecanoyl-l-carnitine:carnitine antiport (Cytosol to mitochondira), no gene assigned.
- L-Carnitine [mitochondria] + Octadecanoyl-L-carnitine [cytosol] -> L-Carnitine [cytosol] + Octadecanoyl-L-carnitine [mitochondria]. octadecanoyl-l-carnitine:carnitine antiport (Cytosol to mitochondira), no gene assigned.
- L-Carnitine [mitochondria] + (9Z,12Z)-octadecadienoyl-l-carnitine [cytosol] -> L-Carnitine [cytosol] + (9Z,12Z)-octadecadienoyl-l-carnitine [mitochondria]. (9Z,12Z)-octadecadienoyl-l-carnitine:carnitine antiport (Cytosol to mitochondira), no gene assigned.
- L-Carnitine [mitochondria] + (6Z,9Z,12Z)-octadecatrienoyl-l-carnitine [cytosol] -> L-Carnitine [cytosol] + (6Z,9Z,12Z)-octadecatrienoyl-l-carnitine [mitochondria]. (6Z,9Z,12Z)-octadecatrienoyl-l-carnitine:carnitine antiport (Cytosol to mitochondira), no gene assigned.
- L-Carnitine [mitochondria] + (9Z,12Z,15Z)-octadecatrienoyl-l-carnitine [cytosol] -> L-Carnitine [cytosol] + (9Z,12Z,15Z)-octadecatrienoyl-l-carnitine [mitochondria]. (9Z,12Z,15Z)-octadecatrienoyl-l-carnitine:carnitine antiport (Cytosol to mitochondira), no gene assigned.
- L-Carnitine [mitochondria] + Tetradecanoyl-L-carnitine [cytosol] -> L-Carnitine [cytosol] + Tetradecanoyl-L-carnitine [mitochondria]. tetradecanoyl-l-carnitine:carnitine antiport (Cytosol to mitochondira), no gene assigned.
- L-Carnitine [mitochondria] + (9Z)-hexadecenoyl-l-carnitine [cytosol] -> L-Carnitine [cytosol] + (9Z)-hexadecenoyl-l-carnitine [mitochondria]. (9Z)-hexadecenoyl-l-carnitine:carnitine antiport (Cytosol to mitochondira), no gene assigned.
- L-Carnitine [mitochondria] + (9Z,12Z)-hexadecadienoyl-l-carnitine [cytosol] -> L-Carnitine [cytosol] + (9Z,12Z)-hexadecadienoyl-l-carnitine [mitochondria]. (9Z,12Z)-hexadecadienoyl-l-carnitine:carnitine antiport (Cytosol to mitochondira), no gene assigned.
- L-Carnitine [mitochondria] + (6Z,9Z,12Z)-hexadecatrienoyl-l-carnitine [cytosol] -> L-Carnitine [cytosol] + (6Z,9Z,12Z)-hexadecatrienoyl-l-carnitine [mitochondria]. (6Z,9Z,12Z)-hexadecatrienoyl-l-carnitine:carnitine antiport (Cytosol to mitochondira), no gene assigned.
- L-Carnitine [mitochondria] + (6Z,9Z,12Z,15Z)-hexadecatetrenoyl-l-carnitine [cytosol] -> L-Carnitine [cytosol] + (6Z,9Z,12Z,15Z)-hexadecatetrenoyl-l-carnitine [mitochondria]. (6Z,9Z,12Z,15Z)-hexadecatetrenoyl-l-carnitine:carnitine antiport (Cytosol to mitochondira), no gene assigned.
- (9Z,12Z)-hexadecadienoate [plastid] <-> (9Z,12Z)-hexadecadienoate [cytosol]. Fatty acid transport,C16:2(9Z,12Z) (Plastid to cytosol), no gene assigned.
- (9Z,12Z,15Z)-octadecatrienoic acid [plastid] <-> (9Z,12Z,15Z)-octadecatrienoic acid [cytosol]. Fatty acid transport,C18:3(9Z,12Z,15Z) (Plastid to cytosol), no gene assigned.
- (6Z,9Z,12Z)-octadecatrienoic acid [plastid] <-> (6Z,9Z,12Z)-octadecatrienoic acid [cytosol]. Fatty acid transport,C18:3(6Z,9Z,12Z) (Plastid to cytosol), no gene assigned.
- (9Z,12Z)-octadecadienoate [plastid] <-> (9Z,12Z)-octadecadienoate [cytosol]. Fatty acid transport,C18:2(9Z,12Z) (Plastid to cytosol), no gene assigned.
- (6Z,9Z,12Z,15Z)-octadecatetraenoate [plastid] <-> (6Z,9Z,12Z,15Z)-octadecatetraenoate [cytosol]. Fatty acid transport,C18:4(6Z,9Z,12Z,15Z) (Plastid to cytosol), no gene assigned.